Cardiolipin Biosynthesis CL(18:1(9Z)/22:5(4Z,7Z,10Z,13Z,16Z)/16:0/16:1(9Z)) (PW217620)

Organism: Homo sapiens
Category: Metabolic

Description:
Cardiolipin (CL) is an important component of the inner mitochondrial membrane where it constitutes about 20% of the total lipid composition. It is essential for the optimal function of numerous enzymes that are involved in mitochondrial energy metabolism (Wikipedia). Cardiolipin biosynthesis occurs mainly in the mitochondria, but there also exists an alternative synthesis route for CDP-diacylglycerol that takes place in the endoplasmic reticulum. This second route may supplement this pathway. All membrane-localized enzymes are coloured dark green in the image. First, dihydroxyacetone phosphate (or glycerone phosphate) from glycolysis is used by the cytosolic enzyme glycerol-3-phosphate dehydrogenase [NAD(+)] to synthesize sn-glycerol 3-phosphate. Second, the mitochondrial outer membrane enzyme glycerol-3-phosphate acyltransferase esterifies an acyl-group to the sn-1 position of sn-glycerol 3-phosphate to form 1-acyl-sn-glycerol 3-phosphate (lysophosphatidic acid or LPA). Third, the enzyme 1-acyl-sn-glycerol-3-phosphate acyltransferase converts LPA into phosphatidic acid (PA or 1,2-diacyl-sn-glycerol 3-phosphate) by esterifying an acyl-group to the sn-2 position of the glycerol backbone. PA is then transferred to the inner mitochondrial membrane to continue cardiolipin synthesis. Fourth, magnesium-dependent phosphatidate cytidylyltransferase catalyzes the conversion of PA into CDP-diacylglycerol. Fifth, CDP-diacylglycerol--glycerol-3-phosphate 3-phosphatidyltransferase synthesizes phosphatidylglycerophosphate (PGP). Sixth, phosphatidylglycerophosphatase and protein-tyrosine phosphatase dephosphorylates PGP to form phosphatidylglycerol (PG). Last, cardiolipin synthase catalyzes the synthesis of cardiolipin by transferring a phosphatidyl group from a second CDP-diacylglycerol to PG. It requires a divalent metal cation cofactor.

Reactions among these elements:
1. Dihydroxyacetone phosphate + NADH => Glycerol 3-phosphate + NAD; catalyst: Glycerol-3-phosphate dehydrogenase [NAD(+)], cytoplasmic (GPD1)
2. Oleoyl-CoA + Glycerol 3-phosphate => Coenzyme A + LysoPA(18:1(9Z)/0:0); catalyst: Glycerol-3-phosphate acyltransferase (GPAM), glycerol-3-phosphate acyltransferase
3. LysoPA(18:1(9Z)/0:0) + Osbondoyl-CoA => PA(18:1(9Z)/22:5(4Z,7Z,10Z,13Z,16Z)) + Coenzyme A; catalyst: 1-Acyl-sn-glycerol-3-phosphate acyltransferase epsilon (AGPAT5)
4. Cytidine triphosphate + PA(18:1(9Z)/22:5(4Z,7Z,10Z,13Z,16Z)) => Pyrophosphate + CDP-DG(18:1(9Z)/22:5(4Z,7Z,10Z,13Z,16Z)); catalyst: Phosphatidate cytidylyltransferase 2 (CDS2)
5. CDP-DG(18:1(9Z)/22:5(4Z,7Z,10Z,13Z,16Z)) + Glycerol 3-phosphate => PGP(18:1(9Z)/22:5(4Z,7Z,10Z,13Z,16Z)) + Cytidine monophosphate; catalyst: CDP-diacylglycerol--glycerol-3-phosphate 3-phosphatidyltransferase, mitochondrial (PGS1)

Proteins:
Glycerol-3-phosphate dehydrogenase [NAD(+)], cytoplasmic (GPD1, P21695); 1-Acyl-sn-glycerol-3-phosphate acyltransferase epsilon (AGPAT5, Q9NUQ2); Phosphatidate cytidylyltransferase 2 (CDS2, O95674); CDP-diacylglycerol--glycerol-3-phosphate 3-phosphatidyltransferase, mitochondrial (PGS1, Q32NB8); Phosphatidylglycerophosphatase and protein-tyrosine phosphatase 1 (PTPMT1, Q8WUK0); Cardiolipin synthase (CRLS1, Q9UJA2); Glycerol-3-phosphate acyltransferase

Genes in the diagram:
GPAM

Metabolites:
CDP-DG(16:0/16:1(9Z)); CDP-DG(18:1(9Z)/22:5(4Z,7Z,10Z,13Z,16Z)); Coenzyme A; Cytidine monophosphate; Cytidine triphosphate; Dihydroxyacetone phosphate; Glycerol 3-phosphate; Hydrogen Ion; LysoPA(18:1(9Z)/0:0); NAD; NADH; Oleoyl-CoA; Osbondoyl-CoA; PA(18:1(9Z)/22:5(4Z,7Z,10Z,13Z,16Z)); PG(16:0/16:0); PGP(18:1(9Z)/22:5(4Z,7Z,10Z,13Z,16Z)); Phosphate; Pyrophosphate; Water

References:
PMID 16678169, PMID 21173190, PMID 22409430, PMID 18238778, PMID 16460752